Cardiolipin Biosynthesis CL(20:4(5Z,8Z,11Z,14Z)/20:5(5Z,8Z,11Z,14Z,17Z)/18:0/22:5(4Z,7Z,10Z,13Z,16Z)) (SMP0251936)

Organism: Homo sapiens
Category: Metabolite Pathway / Metabolic

Description
Cardiolipin (CL) is an important component of the inner mitochondrial membrane where it constitutes about 20% of the total lipid composition. It is essential for the optimal function of numerous enzymes that are involved in mitochondrial energy metabolism (Wikipedia). Cardiolipin biosynthesis occurs mainly in the mitochondria, but there also exists an alternative synthesis route for CDP-diacylglycerol that takes place in the endoplasmic reticulum. This second route may supplement this pathway. All membrane-localized enzymes are coloured dark green in the image. First, dihydroxyacetone phosphate (or glycerone phosphate) from glycolysis is used by the cytosolic enzyme glycerol-3-phosphate dehydrogenase [NAD(+)] to synthesize sn-glycerol 3-phosphate. Second, the mitochondrial outer membrane enzyme glycerol-3-phosphate acyltransferase esterifies an acyl-group to the sn-1 position of sn-glycerol 3-phosphate to form 1-acyl-sn-glycerol 3-phosphate (lysophosphatidic acid or LPA). Third, the enzyme 1-acyl-sn-glycerol-3-phosphate acyltransferase converts LPA into phosphatidic acid (PA or 1,2-diacyl-sn-glycerol 3-phosphate) by esterifying an acyl-group to the sn-2 position of the glycerol backbone. PA is then transferred to the inner mitochondrial membrane to continue cardiolipin synthesis. Fourth, magnesium-dependent phosphatidate cytidylyltransferase catalyzes the conversion of PA into CDP-diacylglycerol. Fifth, CDP-diacylglycerol--glycerol-3-phosphate 3-phosphatidyltransferase synthesizes phosphatidylglycerophosphate (PGP). Sixth, phosphatidylglycerophosphatase and protein-tyrosine phosphatase dephosphorylates PGP to form phosphatidylglycerol (PG). Last, cardiolipin synthase catalyzes the synthesis of cardiolipin by transferring a phosphatidyl group from a second CDP-diacylglycerol to PG. It requires a divalent metal cation cofactor.

Proteins
Glycerol-3-phosphate dehydrogenase [NAD(+)], cytoplasmic (GPD1, P21695); 1-Acyl-sn-glycerol-3-phosphate acyltransferase epsilon (AGPAT5, Q9NUQ2); Phosphatidate cytidylyltransferase 2 (CDS2, O95674); CDP-diacylglycerol--glycerol-3-phosphate 3-phosphatidyltransferase, mitochondrial (PGS1, Q32NB8); Phosphatidylglycerophosphatase and protein-tyrosine phosphatase 1 (PTPMT1, Q8WUK0); Cardiolipin synthase (CRLS1, Q9UJA2); Glycerol-3-phosphate acyltransferase

Genes in the diagram
GPAM

Metabolites
Arachidonyl-CoA; CDP-DG(18:0/22:5(4Z,7Z,10Z,13Z,16Z)); CDP-DG(20:4(5Z,8Z,11Z,14Z)/20:5(5Z,8Z,11Z,14Z,17Z)); Coenzyme A; Cytidine monophosphate; Cytidine triphosphate; Dihydroxyacetone phosphate; Eicosapentaenoyl-CoA; Glycerol 3-phosphate; Hydrogen Ion; LysoPA(20:4(5Z,8Z,11Z,14Z)/0:0); NAD; NADH; PA(20:4(5Z,8Z,11Z,14Z)/20:5(5Z,8Z,11Z,14Z,17Z)); PG(16:0/16:0); PGP(20:4(5Z,8Z,11Z,14Z)/20:5(5Z,8Z,11Z,14Z,17Z)); Phosphate; Pyrophosphate; Water

Reactions among these elements
1. Dihydroxyacetone phosphate + NADH => Glycerol 3-phosphate + NAD; catalysed by Glycerol-3-phosphate dehydrogenase [NAD(+)], cytoplasmic (GPD1)
2. CDP-DG(20:4(5Z,8Z,11Z,14Z)/20:5(5Z,8Z,11Z,14Z,17Z)) + Glycerol 3-phosphate => PGP(20:4(5Z,8Z,11Z,14Z)/20:5(5Z,8Z,11Z,14Z,17Z)) + Cytidine monophosphate; catalysed by CDP-diacylglycerol--glycerol-3-phosphate 3-phosphatidyltransferase, mitochondrial
3. Arachidonyl-CoA + Glycerol 3-phosphate => Coenzyme A + LysoPA(20:4(5Z,8Z,11Z,14Z)/0:0); catalysed by Glycerol-3-phosphate acyltransferase (GPAM)
4. LysoPA(20:4(5Z,8Z,11Z,14Z)/0:0) + Eicosapentaenoyl-CoA => Coenzyme A + PA(20:4(5Z,8Z,11Z,14Z)/20:5(5Z,8Z,11Z,14Z,17Z)); catalysed by 1-Acyl-sn-glycerol-3-phosphate acyltransferase epsilon

References
PMID 16678169, PMID 21173190, PMID 22409430, PMID 16460752, PMID 24549054, PMID 7772607, PMID 14702039, PMID 17974005